Aromatic Acid Breakdown in an organism or community that the file does not name
Subsystem of 139 (SBRG/bigg_models), a genome-scale metabolic model of an organism or community that the file does not name. It holds 16 reactions and 17 genes.

reaction | equation | compartment | EC | gene rule | PMID
3NTYROXDApp: 3 Nitrotyramine oxygen oxidoreductase deaminating  flavin containing   periplasm | H2O + O2 + 3 Nitrotyramine => 4 Hydroxy 3 Nitro Phenylacetaldehyde + Hydrogen peroxide + Ammonium | periplasm | - | ECO111_1780 | -
OPETDC: OPET decarboxylase | 5-Carboxy-2-oxohept-3-enedioate => CO2 + 2-Hydroxyhepta-2-4-dienedioate | cytosol | - | ECO111_5214 | -
34PHACTE: Phenylacetyl CoA thioesterase | H2O + 3 4 Dihydroxyphenylacetyl CoA => 3 4 Dihydroxyphenylacetaldehyde + Coenzyme A | cytosol | - | ECO111_1790 | -
34DHALDD: Aldehyde dehydrogenase  3 4 dihydroxyphenylacetaldehyde  NAD | H2O + Nicotinamide adenine dinucleotide + 3 4 Dihydroxyphenylacetaldehyde => 2 H+ + Nicotinamide adenine dinucleotide - reduced + 3-4-Dihydroxyphenylacetate | cytosol | 1.2.1.29, 1.2.1.3, 1.2.1.5 | feaB | -
4HALDD: Aldehyde dehydrogenase  4 hydroxyphenylacetaldehyde  NAD | 4 Hydroxyphenylacetaldehyde + Nicotinamide adenine dinucleotide + H2O => 4-Hydroxyphenylacetate + 2 H+ + Nicotinamide adenine dinucleotide - reduced | cytosol | 1.2.1.53 | feaB | -
3HOXPACt2pp: HPA permease | H+ [periplasm] + 3 Hydroxyphenylacetic acid [periplasm] => 3 Hydroxyphenylacetic acid [cytosol] + H+ [cytosol] | several | - | ECO111_5208 | -
3HPAOX: HPA monooxygenase | H+ + O2 + Nicotinamide adenine dinucleotide - reduced + 3 Hydroxyphenylacetic acid => Nicotinamide adenine dinucleotide + 3-4-Dihydroxyphenylacetate + H2O | cytosol | 1.14.13.3, 1.14.14.9 | ECO111_5205 and ECO111_5206 | -
35PHACTE: Phenylacetyl CoA thioesterase | 3 5 Dihydroxyphenylacetyl CoA + H2O => Coenzyme A + 3 5 Dihydroxyphenylacetic acid | cytosol | - | ECO111_1790 | -
PHACTE: Phenylacetyl CoA thioesterase | H2O + Phenylacetyl-CoA => Phenylacetic acid + Coenzyme A | cytosol | 3.1.2, 3.1.2.-, 3.1.2.20 | ECO111_1790 | -
4H3NALDD: Aldehyde dehydrogenase  4 hydroxy 3 nitrophenylacetaldehyde  NAD | 4 Hydroxy 3 Nitro Phenylacetaldehyde + Nicotinamide adenine dinucleotide + H2O => 2 H+ + 4 Hydroxy 3 Nitro Phenylacetic acid + Nicotinamide adenine dinucleotide - reduced | cytosol | - | feaB | -
4H3NPACAM: 4 hydroxy 3 nitrophenylacetate amidase | 4 Hydroxy 3 Nitro Phenylacetic acid + H2O => Ammonium + 4-Hydroxyphenylacetate | cytosol | - | pac | -
4PHACTE: Phenylacetyl CoA thioesterase | H2O + 4 Hydroxyphenylacetyl CoA => 4-Hydroxyphenylacetate + Coenzyme A | cytosol | 3.1.2, 3.1.2.20 | ECO111_1790 | -
2PHACTE: Phenylacetyl CoA thioesterase | 2 Hydroxyphenylacetyl CoA + H2O => 2 hydroxyphenylacetate + Coenzyme A | cytosol | - | ECO111_1790 | -
3PHACTE: Phenylacetyl CoA thioesterase | H2O + 3 Hydroxyphenylacetyl CoA => 3 Hydroxyphenylacetic acid + Coenzyme A | cytosol | 3.1.2, 3.1.2.20, 3.1.2.23 | ECO111_1790 | -
3PHACOAOR: Phenylacetyl CoA oxygenase/reductase | O2 + H2 + Phenylacetyl-CoA => 2 3 Dihydroxy 2 3 dihydrophenylacetyl CoA | cytosol | - | (ECO111_1782 and ECO111_1783 and ECO111_1784 and ECO111_1785 and ECO111_1786) or (ECO111_1782 and ECO111_1783 and ECO111_1784 and ECO111_1785) | -
PACt1: Phenylacetic acid transport via outer membrane porin | Phenylacetic acid [extracellular] <=> Phenylacetic acid [periplasm] | several | - | ECO111_0303 or ECO111_0997 or ECO111_1769 or ECO111_2952 | -